One subsystem of iCN718 strain model 470.1765, a genome-scale metabolic model of Acinetobacter baumannii strain 470.1765: 11 reactions and 11 genes.

1. Cystathionine b-lyase, EC 4.4.1.8
   L-Cystathionine + H2O → L-Homocysteine + Ammonium + Pyruvate  (cytosol)
   Genes: ABAYE0405

2. Methionine synthase, EC 2.1.1.13
   5-Methyltetrahydrofolate + L-Homocysteine ⇌ H+ + L-Methionine + 5,6,7,8-Tetrahydrofolate  (cytosol)
   Genes: ABAYE2822

3. Methionyl-tRNA synthetase, EC 6.1.1.10
   ATP C10H12N5O13P3 + L-Methionine + TRNA(Met) → AMP C10H12N5O7P + L-Methionyl-tRNA (Met) + Diphosphate  (cytosol)
   Genes: metG

4. Methionyl-tRNA formyltransferase, EC 2.1.2.9
   10-Formyltetrahydrofolate + L-Methionyl-tRNA (Met) → N-Formylmethionyl-tRNA + H+ + 5,6,7,8-Tetrahydrofolate  (cytosol)
   Genes: ABAYE0022

5. Methionine adenosyltransferase, EC 2.5.1.6
   ATP C10H12N5O13P3 + H2O + L-Methionine → S-Adenosyl-L-methionine + Phosphate + Diphosphate  (cytosol)
   Genes: ABAYE2118

6. MS_1
   H+ + L-Homocysteine + 5 Methyltetrahydropteroyltri L glutamate C25H36N8O12 ⇌ Tetrahydropteroyltri L glutamate C24H34N8O12 + L-Methionine  (cytosol)
   Genes: glyA

7. O succinylhomoserine lyase  H2S, EC 2.5.1.-, 2.5.1.48
   Hydrogen sulfide + O-Succinyl-L-homoserine ⇌ L-Homocysteine + Succinate  (cytosol)
   Genes: ABAYE1970

8. O-aceytlhomoserine thiol lyase
   O Acetyl L homoserine C6H11NO4 + Hydrogen sulfide ⇌ Acetate + L-Homocysteine  (cytosol)
   Genes: ABAYE0264

9. HCYSS2
   O Acetyl L homoserine C6H11NO4 + Reduced thioredoxin + Thiosulfate ⇌ Acetate + H+ + L-Homocysteine + Sulfite + Oxidized thioredoxin  (cytosol)
   Genes: ABAYE0264

10. S-adenosylhomocysteine nucleosidase, EC 3.2.2.9
   S-Adenosyl-L-homocysteine + H2O ⇌ Adenine + S-Ribosyl-L-homocysteine  (cytosol)
   Genes: ABAYE3028 or ABAYE3846

11. Homoserine O trans acetylase, EC 2.3.1.31
   Acetyl-CoA + L-Homoserine ⇌ O Acetyl L homoserine C6H11NO4 + Coenzyme A  (cytosol)
   Genes: ABAYE3293

Genes: ABAYE0405, ABAYE2822, metG, ABAYE0022, ABAYE2118, ABAYE3028, ABAYE3846, ABAYE3293, ABAYE1970, ABAYE0264, glyA

Subsystem: Methionine metabolism